Hyaluronan metabolism in Homo sapiens
Subsystem of iHBEC (MSBIDynamics/HMPV-Host-VBOF), a genome-scale metabolic model of Homo sapiens. It holds 5 reactions and 6 genes.
The model file names no subsystems; reactions are grouped by the subsystem or pathway that their identifiers have in BiGG, VMH, KEGG or MetaCyc, so a group may be only a fragment of its pathway.

- H2O + Hyaluronan -> D-Glucuronate + Hyaluronan degradation product 1 in the lysosome. Beta-glucuronidase, lysosomal, encoded by GUSB.
- H2O + Hyaluronan degradation product 1 -> N-Acetyl-D-glucosamine + Hyaluronan biosynthesis, precursor 1 in the lysosome. Beta-N-acetylhexosaminidase, lysosomal, encoded by HEXA or HEXB or (HEXA and HEXB).
- 2 H2O + Hyaluronan biosynthesis, precursor 1 -> N-Acetyl-D-glucosamine + D-Glucuronate in the lysosome. Beta-glucuronidase, lysosomal, encoded by GUSB.
- UDP-N-acetyl-D-glucosamine [cytosol] + UDP-D-glucuronate [cytosol] -> 2 H+ [cytosol] + Hyaluronan biosynthesis, precursor 1 [extracellular space] + 2 UDP [cytosol]. Hyaluronan synthase, encoded by HAS3 or HAS3 or HAS2 or HAS1.
- Hyaluronan biosynthesis, precursor 1 [extracellular space] + UDP-N-acetyl-D-glucosamine [cytosol] + UDP-D-glucuronate [cytosol] -> 2 H+ [cytosol] + Hyaluronan [extracellular space] + 2 UDP [cytosol]. Hyaluronan synthase, encoded by HAS3 or HAS3 or HAS1 or HAS2.

Genes: GUSB, HAS3, HAS2, HAS1, HEXA, HEXB